A KEGG organism pathway
Organism: Enterobacter sp. ODB01 (Prokaryotes > Bacteria > Enterobacteria > Enterobacter)
Projected from a reference pathway through KEGG orthologs, so not all of it need apply to this organism.

Reaction sequence 1 (genes listed for only part of it):
1) Palmitoyl-CoA => trans-Hexadec-2-enoyl-CoA. Palmitoyl-CoA + FAD <=> trans-Hexadec-2-enoyl-CoA + FADH2 (R01279, EC 1.3.99.-). Catalysed by acyl-CoA dehydrogenase: fadE (A4308_08405).
2) trans-Hexadec-2-enoyl-CoA <=> (S)-3-Hydroxyhexadecanoyl-CoA. (S)-3-Hydroxyhexadecanoyl-CoA <=> trans-Hexadec-2-enoyl-CoA + H2O (R04738, EC 4.2.1.17). Catalysed by enoyl-CoA hydratase: A4308_14965; 3-hydroxyacyl-CoA dehydrogenase / enoyl-CoA hydratase / 3-hydroxybutyryl-CoA epimerase: fadJ (A4308_20405); 3-hydroxyacyl-CoA dehydrogenase / enoyl-CoA hydratase / 3-hydroxybutyryl-CoA epimerase / enoyl-CoA isomerase: fadB (A4308_06045).
3) (S)-3-Hydroxyhexadecanoyl-CoA <=> 3-Oxopalmitoyl-CoA. (S)-3-Hydroxyhexadecanoyl-CoA + NAD+ <=> 3-Oxopalmitoyl-CoA + NADH + H+ (R04737, EC 1.1.1.35). Catalysed by 3-hydroxyacyl-CoA dehydrogenase / enoyl-CoA hydratase / 3-hydroxybutyryl-CoA epimerase: fadJ; 3-hydroxyacyl-CoA dehydrogenase / enoyl-CoA hydratase / 3-hydroxybutyryl-CoA epimerase / enoyl-CoA isomerase: fadB.
4) 3-Oxopalmitoyl-CoA <=> Tetradecanoyl-CoA + Acetyl-CoA. Tetradecanoyl-CoA + Acetyl-CoA <=> CoA + 3-Oxopalmitoyl-CoA (R03991, EC 2.3.1.16). Catalysed by acetyl-CoA acyltransferase: fadA (A4308_06050), fadI (A4308_20410).
5) Tetradecanoyl-CoA => trans-Tetradec-2-enoyl-CoA. Tetradecanoyl-CoA + FAD <=> trans-Tetradec-2-enoyl-CoA + FADH2 (R03990, EC 1.3.99.-). Catalysed by acyl-CoA dehydrogenase: fadE.
6) trans-Tetradec-2-enoyl-CoA <=> (S)-3-Hydroxytetradecanoyl-CoA. (S)-3-Hydroxytetradecanoyl-CoA <=> trans-Tetradec-2-enoyl-CoA + H2O (R04740, EC 4.2.1.17). Catalysed by enoyl-CoA hydratase: A4308_14965; 3-hydroxyacyl-CoA dehydrogenase / enoyl-CoA hydratase / 3-hydroxybutyryl-CoA epimerase: fadJ; 3-hydroxyacyl-CoA dehydrogenase / enoyl-CoA hydratase / 3-hydroxybutyryl-CoA epimerase / enoyl-CoA isomerase: fadB.
7) (S)-3-Hydroxytetradecanoyl-CoA <=> 3-Oxotetradecanoyl-CoA. (S)-3-Hydroxytetradecanoyl-CoA + NAD+ <=> 3-Oxotetradecanoyl-CoA + NADH (R04739, EC 1.1.1.35). Catalysed by 3-hydroxyacyl-CoA dehydrogenase / enoyl-CoA hydratase / 3-hydroxybutyryl-CoA epimerase: fadJ; 3-hydroxyacyl-CoA dehydrogenase / enoyl-CoA hydratase / 3-hydroxybutyryl-CoA epimerase / enoyl-CoA isomerase: fadB.
8) 3-Oxotetradecanoyl-CoA <=> Lauroyl-CoA + Acetyl-CoA. Lauroyl-CoA + Acetyl-CoA <=> CoA + 3-Oxotetradecanoyl-CoA (R03858, EC 2.3.1.16). Catalysed by acetyl-CoA acyltransferase: fadA, fadI.
9) Lauroyl-CoA => 2-trans-Dodecenoyl-CoA. Lauroyl-CoA + FAD <=> 2-trans-Dodecenoyl-CoA + FADH2 (R03857, EC 1.3.99.-). Catalysed by acyl-CoA dehydrogenase: fadE.
10) 2-trans-Dodecenoyl-CoA <=> (S)-3-Hydroxydodecanoyl-CoA. (S)-3-Hydroxydodecanoyl-CoA <=> 2-trans-Dodecenoyl-CoA + H2O (R04170, EC 4.2.1.17). Catalysed by enoyl-CoA hydratase: A4308_14965; 3-hydroxyacyl-CoA dehydrogenase / enoyl-CoA hydratase / 3-hydroxybutyryl-CoA epimerase: fadJ; 3-hydroxyacyl-CoA dehydrogenase / enoyl-CoA hydratase / 3-hydroxybutyryl-CoA epimerase / enoyl-CoA isomerase: fadB.
11) (S)-3-Hydroxydodecanoyl-CoA <=> 3-Oxododecanoyl-CoA. (S)-3-Hydroxydodecanoyl-CoA + NAD+ <=> 3-Oxododecanoyl-CoA + NADH + H+ (R04741, EC 1.1.1.35). Catalysed by 3-hydroxyacyl-CoA dehydrogenase / enoyl-CoA hydratase / 3-hydroxybutyryl-CoA epimerase: fadJ; 3-hydroxyacyl-CoA dehydrogenase / enoyl-CoA hydratase / 3-hydroxybutyryl-CoA epimerase / enoyl-CoA isomerase: fadB.
12) 3-Oxododecanoyl-CoA <=> Decanoyl-CoA + Acetyl-CoA. Decanoyl-CoA + Acetyl-CoA <=> CoA + 3-Oxododecanoyl-CoA (R04742, EC 2.3.1.16). Catalysed by acetyl-CoA acyltransferase: fadA, fadI.
13) Decanoyl-CoA => trans-Dec-2-enoyl-CoA. Decanoyl-CoA + FAD <=> trans-Dec-2-enoyl-CoA + FADH2 (R04754, EC 1.3.99.-). Catalysed by acyl-CoA dehydrogenase: fadE.
14) trans-Dec-2-enoyl-CoA <=> (S)-Hydroxydecanoyl-CoA. (S)-Hydroxydecanoyl-CoA <=> trans-Dec-2-enoyl-CoA + H2O (R04744, EC 4.2.1.17). Catalysed by enoyl-CoA hydratase: A4308_14965; 3-hydroxyacyl-CoA dehydrogenase / enoyl-CoA hydratase / 3-hydroxybutyryl-CoA epimerase: fadJ; 3-hydroxyacyl-CoA dehydrogenase / enoyl-CoA hydratase / 3-hydroxybutyryl-CoA epimerase / enoyl-CoA isomerase: fadB.
15) (S)-Hydroxydecanoyl-CoA <=> 3-Oxodecanoyl-CoA. Reaction R04743. No gene is listed for this step.
16) 3-Oxodecanoyl-CoA <=> Octanoyl-CoA + Acetyl-CoA. Octanoyl-CoA + Acetyl-CoA <=> CoA + 3-Oxodecanoyl-CoA (R03778, EC 2.3.1.16). Catalysed by acetyl-CoA acyltransferase: fadA, fadI.
17) Octanoyl-CoA => trans-Oct-2-enoyl-CoA. Octanoyl-CoA + FAD <=> trans-Oct-2-enoyl-CoA + FADH2 (R03777, EC 1.3.99.-). Catalysed by acyl-CoA dehydrogenase: fadE.
18) trans-Oct-2-enoyl-CoA <=> (S)-3-Hydroxyoctanoyl-CoA. (S)-3-Hydroxyoctanoyl-CoA <=> trans-Oct-2-enoyl-CoA + H2O (R04746, EC 4.2.1.17). Catalysed by enoyl-CoA hydratase: A4308_14965; 3-hydroxyacyl-CoA dehydrogenase / enoyl-CoA hydratase / 3-hydroxybutyryl-CoA epimerase: fadJ; 3-hydroxyacyl-CoA dehydrogenase / enoyl-CoA hydratase / 3-hydroxybutyryl-CoA epimerase / enoyl-CoA isomerase: fadB.
19) (S)-3-Hydroxyoctanoyl-CoA <=> 3-Oxooctanoyl-CoA. (S)-3-Hydroxyoctanoyl-CoA + NAD+ <=> 3-Oxooctanoyl-CoA + NADH + H+ (R04745, EC 1.1.1.35). Catalysed by 3-hydroxyacyl-CoA dehydrogenase / enoyl-CoA hydratase / 3-hydroxybutyryl-CoA epimerase: fadJ; 3-hydroxyacyl-CoA dehydrogenase / enoyl-CoA hydratase / 3-hydroxybutyryl-CoA epimerase / enoyl-CoA isomerase: fadB.
20) 3-Oxooctanoyl-CoA <=> Hexanoyl-CoA + Acetyl-CoA. Hexanoyl-CoA + Acetyl-CoA <=> CoA + 3-Oxooctanoyl-CoA (R04747, EC 2.3.1.16). Catalysed by acetyl-CoA acyltransferase: fadA, fadI.
21) Hexanoyl-CoA => trans-Hex-2-enoyl-CoA. Hexanoyl-CoA + FAD <=> trans-Hex-2-enoyl-CoA + FADH2 (R04751, EC 1.3.99.-). Catalysed by acyl-CoA dehydrogenase: fadE.
22) trans-Hex-2-enoyl-CoA <=> (S)-Hydroxyhexanoyl-CoA. (S)-Hydroxyhexanoyl-CoA <=> trans-Hex-2-enoyl-CoA + H2O (R04749, EC 4.2.1.17). Catalysed by enoyl-CoA hydratase: A4308_14965; 3-hydroxyacyl-CoA dehydrogenase / enoyl-CoA hydratase / 3-hydroxybutyryl-CoA epimerase: fadJ; 3-hydroxyacyl-CoA dehydrogenase / enoyl-CoA hydratase / 3-hydroxybutyryl-CoA epimerase / enoyl-CoA isomerase: fadB.
23) (S)-Hydroxyhexanoyl-CoA <=> 3-Oxohexanoyl-CoA. (S)-Hydroxyhexanoyl-CoA + NAD+ <=> 3-Oxohexanoyl-CoA + NADH + H+ (R04748, EC 1.1.1.35). Catalysed by 3-hydroxyacyl-CoA dehydrogenase / enoyl-CoA hydratase / 3-hydroxybutyryl-CoA epimerase: fadJ; 3-hydroxyacyl-CoA dehydrogenase / enoyl-CoA hydratase / 3-hydroxybutyryl-CoA epimerase / enoyl-CoA isomerase: fadB.
24) 3-Oxohexanoyl-CoA <=> Butanoyl-CoA + Acetyl-CoA. Acetyl-CoA + Butanoyl-CoA <=> CoA + 3-Oxohexanoyl-CoA (R01177, EC 2.3.1.16, 2.3.1.9). Catalysed by acetyl-CoA C-acetyltransferase: A4308_02825, A4308_13905; acetyl-CoA acyltransferase: fadA, fadI.
25) Butanoyl-CoA => Crotonoyl-CoA. Butanoyl-CoA + FAD <=> FADH2 + Crotonoyl-CoA (R01175, EC 1.3.99.-). Catalysed by acyl-CoA dehydrogenase: fadE.
26) Crotonoyl-CoA <=> (S)-3-Hydroxybutanoyl-CoA. (S)-3-Hydroxybutanoyl-CoA <=> Crotonoyl-CoA + H2O (R03026, EC 4.2.1.17). Catalysed by enoyl-CoA hydratase: A4308_14965; 3-hydroxyacyl-CoA dehydrogenase / enoyl-CoA hydratase / 3-hydroxybutyryl-CoA epimerase: fadJ; 3-hydroxyacyl-CoA dehydrogenase / enoyl-CoA hydratase / 3-hydroxybutyryl-CoA epimerase / enoyl-CoA isomerase: fadB.
27) (S)-3-Hydroxybutanoyl-CoA <=> Acetoacetyl-CoA. (S)-3-Hydroxybutanoyl-CoA + NAD+ <=> Acetoacetyl-CoA + NADH + H+ (R01975, EC 1.1.1.35). Catalysed by 3-hydroxyacyl-CoA dehydrogenase / enoyl-CoA hydratase / 3-hydroxybutyryl-CoA epimerase: fadJ; 3-hydroxyacyl-CoA dehydrogenase / enoyl-CoA hydratase / 3-hydroxybutyryl-CoA epimerase / enoyl-CoA isomerase: fadB.
28) Acetoacetyl-CoA <=> Acetyl-CoA. 2 Acetyl-CoA <=> CoA + Acetoacetyl-CoA (R00238, EC 2.3.1.16, 2.3.1.9). Catalysed by acetyl-CoA C-acetyltransferase: A4308_02825, A4308_13905; acetyl-CoA acyltransferase: fadA, fadI.

Further reactions:
  Hexadecanoic acid <=> Palmitoyl-CoA. ATP + Hexadecanoic acid + CoA <=> AMP + Palmitoyl-CoA + Diphosphate (R01280, EC 6.2.1.3). Catalysed by long-chain-fatty-acid---CoA ligase: A4308_12195, A4308_17715, A4308_19055.
  (S)-3-Hydroxybutanoyl-CoA <=> (R)-3-Hydroxybutanoyl-CoA (R03276, EC 5.1.2.3). Catalysed by 3-hydroxyacyl-CoA dehydrogenase / enoyl-CoA hydratase / 3-hydroxybutyryl-CoA epimerase: fadJ; 3-hydroxyacyl-CoA dehydrogenase / enoyl-CoA hydratase / 3-hydroxybutyryl-CoA epimerase / enoyl-CoA isomerase: fadB.
  Acyl-carrier protein + Long-chain fatty acid <=> Long-chain acyl-[acyl-carrier protein]. ATP + Long-chain fatty acid + Acyl-carrier protein <=> AMP + Diphosphate + Long-chain acyl-[acyl-carrier protein] (R01406, EC 6.2.1.20). Catalysed by acyl-[acyl-carrier-protein]-phospholipid O-acyltransferase / long-chain-fatty-acid--[acyl-carrier-protein] ligase: A4308_02770.
  cis,cis-3,6-Dodecadienoyl-CoA <=> trans,cis-Lauro-2,6-dienoyl-CoA (R04756, EC 5.3.3.8). Catalysed by 3-hydroxyacyl-CoA dehydrogenase / enoyl-CoA hydratase / 3-hydroxybutyryl-CoA epimerase / enoyl-CoA isomerase: fadB.
  Primary alcohol <=> Aldehyde. Primary alcohol + NAD+ <=> Aldehyde + NADH + H+ (R00623, EC 1.1.1.1). Catalysed by S-(hydroxymethyl)glutathione dehydrogenase / alcohol dehydrogenase: A4308_15380; acetaldehyde dehydrogenase / alcohol dehydrogenase: A4308_17170; alcohol dehydrogenase, propanol-preferring: adhP (A4308_16080).
  Oxidized rubredoxin => Reduced rubredoxin. 2 Reduced rubredoxin + NAD+ + H+ <=> 2 Oxidized rubredoxin + NADH (R02000, EC 1.18.1.3). Catalysed by 3-phenylpropionate/trans-cinnamate dioxygenase ferredoxin reductase component: A4308_03130.

The pathway described above: Fatty acid degradation - Enterobacter sp. ODB01
KEGG pathway end00071
Class: Metabolism > Lipid metabolism

Modules complete in this genome:
  beta-Oxidation, acyl-CoA synthesis (M00086)
  beta-Oxidation (M00087)
